Purine metabolism in an organism or community that the file does not name
Subsystem of SRR9220185.asm1 (Gibbons-Lab/2021_microbiome_course_data), a genome-scale metabolic model of an organism or community that the file does not name. It holds 15 reactions and 10 genes.
The model file names no subsystems; reactions are grouped by the subsystem or pathway that their identifiers have in BiGG, VMH, KEGG or MetaCyc, so a group may be only a fragment of its pathway.

- DGDP + H+ + Phosphoenolpyruvate → DGTP + Pyruvate in the cytosol. DGTP:pyruvate 2-O-phosphotransferase, cytosol (EC 2.7.1.40), encoded by k141_13_1.
- ATP + Reduced FMN → DATP + FMN C17H19N4O9P + H2O in the cytosol. ANTDR, encoded by k141_116_57.
- ADP + ATP + 4 H+ → P1,P3-Bis(5-adenosyl) triphosphate + Diphosphate in the cytosol. AP3S, encoded by k141_147_1.
- H2O + P1,P3-Bis(5-adenosyl) triphosphate → ADP + AMP + 5 H+ in the cytosol. TPHAP, no gene assigned.
- Allantoate + H2O ⇌ (-)-Ureidoglycolate + Urea in the cytosol. ATAH_1, encoded by k141_67_26.
- ATP + Deoxyadenosine → ADP + DAMP + H+ in the cytosol. Deoxyadenosine kinase (EC 2.7.1.145, 2.7.1.74, 2.7.1.76), encoded by k141_10_45.
- ATP + Deoxyguanosine → ADP + DGMP + H+ in the cytosol. Deoxyguanosine kinase (EC 2.7.1.113, 2.7.1.145, 2.7.1.74), encoded by k141_10_45 or k141_157_17.
- ATP + GTP + 6 H+ → AMP + PppGpp in the cytosol. GDPDPKE, encoded by k141_140_16 or k141_168_38.
- H2O + PppGpp → 8 H+ + Phosphate + Guanosine 3',5'-bis(diphosphate) in the cytosol. GDTPR, encoded by k141_168_38.
- H2O + PppGpp → GTP + 7 H+ + Diphosphate in the cytosol. PPGPPDPE, encoded by k141_140_16.
- Guanosine + H2O → Guanine + D-Ribose in the cytosol. Ribosylpyrimidine nucleosidase (EC 3.2.2.1, 3.2.2.8), encoded by k141_186_15.
- ATP + IDP ⇌ ADP + ITP in the cytosol. Nucleoside diphosphate kinase  ATPIDP (EC 2.7.4.6), encoded by k141_9_37.
- 2-Deoxy-D-ribose 1-phosphate + 2 H+ ⇌ 2-deoxy-alpha-D-ribose 1-phosphate in the cytosol. R1PI, no gene assigned.
- Reduced FMN + GTP → DGTP + FMN C17H19N4O9P + H2O in the cytosol. RNTR2_2, encoded by k141_116_57.
- DADP + H+ + Phosphoenolpyruvate → DATP + Pyruvate in the cytosol. DATP:pyruvate O2-phosphotransferase Purine metabolism EC:2.7.1.40, encoded by k141_13_1.